One subsystem of Model Exported from COBRA Toolbox (emilpaulitz/PCM), a genome-scale metabolic model of an organism or community that the file does not name: 6 reactions and 1 gene.

1. UTP:alpha-D-galactose-1-phosphate uridylyltransferase, EC 2.7.7.10, 2.7.7.64
   Uridine triphosphate + alpha-D-Galactose 1-phosphate + 0.448643 prot_standard => Diphosphate, Pyrophosphate + UDP-alpha-D-galactose + H+, proton  (chloroplast)
   Note: Evidence and GPR from Uniprot or BRENDA

2. UTP:alpha-D-galactose-1-phosphate uridylyltransferase (reversible), EC 2.7.7.10, 2.7.7.64
   Diphosphate, Pyrophosphate + UDP-alpha-D-galactose + H+, proton + 0.448643 prot_standard => Uridine triphosphate + alpha-D-Galactose 1-phosphate  (chloroplast)
   Note: Evidence and GPR from Uniprot or BRENDA

3. ATP:alpha-D-galactose 1-phosphotransferase (reversible), EC 2.7.1.6
   Adenosine 5-diphosphate + alpha-D-Galactose 1-phosphate + 0.448643 prot_standard => Adenosine 5-triphosphate + H+, proton + alpha-D-Galactose  (chloroplast)
   Note: Evidence and GPR from Uniprot or BRENDA

4. ATP:alpha-D-galactose 1-phosphotransferase, EC 2.7.1.6
   Adenosine 5-triphosphate + H+, proton + alpha-D-Galactose + 0.448643 prot_standard => Adenosine 5-diphosphate + alpha-D-Galactose 1-phosphate  (chloroplast)
   Note: Evidence and GPR from Uniprot or BRENDA

5. UDPG epimerase (reversible), EC 5.1.3.2
   UDP-alpha-D-galactose + 0.271325 prot_G00509 => UDP-Glucose  (chloroplast)
   Genes: ATCol_0_2G43510

6. UDPG epimerase, EC 5.1.3.2
   UDP-Glucose + 0.271325 prot_G00509 => UDP-alpha-D-galactose  (chloroplast)
   Genes: ATCol_0_2G43510

Subsystem: MetaCyc:D-galactose detoxification